Chlorocyclohexane and chlorobenzene degradation in Campylobacter concisus
Subsystem of 199.901 (emmamglass/Bacterial_Pathogens_GENRE_Database), a genome-scale metabolic model of Campylobacter concisus. It holds 5 reactions and 3 genes.
The model file names no subsystems; reactions are grouped by the subsystem or pathway that their identifiers have in BiGG, VMH, KEGG or MetaCyc, so a group may be only a fragment of its pathway.
The model names genes by KEGG entries, such as llu:AKJ09_01258. These are probably homologs, not this organism's own genes.

reaction | equation | compartment | EC | gene rule | PMID
4-carboxymethylenebut-2-en-4-olide lactonohydrolase | trans-4-Carboxymethylenebut-2-en-4-olide + H2O ⇌ Maleylacetate + H+ | cytosol | 3.1.1.45 | llu:AKJ09_01258 or lgl:AO203_08880 or xba:C7S18_18470 | -
4-Carboxymethylenebut-2-en-4-olide lactonohydrolase | 4-Carboxymethylenebut-2-en-4-olide + H2O ⇌ H+ + Maleylacetate | cytosol | 3.1.1.45 | llu:AKJ09_01258 or lgl:AO203_08880 or xba:C7S18_18470 | -
4-carboxymethylenebut-2-en-4-olide lactonohydrolase | 2,5-Dichloro-carboxymethylenebut-2-en-4-olide + H2O → 2,5-Dichloro-4-oxohex-2-enedioate + H+ | cytosol | 3.1.1.45 | llu:AKJ09_01258 or lgl:AO203_08880 or xba:C7S18_18470 | -
2,3,5-trichlorodienelactone lactonohydrolase | 2,3,5-Trichlorodienelactone + H2O → 2,3,5-Trichloromaleylacetate + H+ | cytosol | 3.1.1.45 | llu:AKJ09_01258 or lgl:AO203_08880 or xba:C7S18_18470 | -
Protoanemonin lactonohydrolase | Protoanemonin + H2O ⇌ cis-Acetylacrylate + H+ | cytosol | 3.1.1.45 | llu:AKJ09_01258 or lgl:AO203_08880 or xba:C7S18_18470 | -

Genes: llu:AKJ09_01258, lgl:AO203_08880, xba:C7S18_18470